Degradation of aromatic compounds - Thalassospira lucentensis
KEGG pathway tlu01220
Organism: Thalassospira lucentensis (Prokaryotes > Bacteria > Alphaproteobacteria > Thalassospira)
Derived from the reference map by orthology, which does not show that the pathway is active here.
Class: Pathway map

Phthalate degradation, phthalate => protocatechuate (module M00623, complete in this genome)
1. Phthalate => cis-4,5-Dihydroxycyclohexa-1(6),2-diene-1,2-dicarboxylate. Phthalate + Oxygen + NADH + H+ <=> cis-4,5-Dihydroxycyclohexa-1(6),2-diene-1,2-dicarboxylate + NAD+ (R03630, EC 1.14.12.7). Catalysed by phthalate 4,5-dioxygenase: R1T41_00620; phthalate 4,5-dioxygenase reductase component: R1T41_00615.
2. cis-4,5-Dihydroxycyclohexa-1(6),2-diene-1,2-dicarboxylate => 4,5-Dihydroxyphthalate. cis-4,5-Dihydroxycyclohexa-1(6),2-diene-1,2-dicarboxylate + NAD+ <=> 4,5-Dihydroxyphthalate + NADH + H+ (R05275, EC 1.3.1.64). Catalysed by phthalate 4,5-cis-dihydrodiol dehydrogenase: R1T41_00610.
3. 4,5-Dihydroxyphthalate => 3,4-Dihydroxybenzoate. 4,5-Dihydroxyphthalate <=> 3,4-Dihydroxybenzoate + CO2 (R01635, EC 4.1.1.55). Catalysed by 4,5-dihydroxyphthalate decarboxylase: R1T41_00605.

Further reactions
- 2-Hydroxymuconate <=> gamma-Oxalocrotonate (R03966, EC 5.3.2.6). Catalysed by 4-oxalocrotonate tautomerase: R1T41_20500.
- 2-Hydroxy-2,4-pentadienoate => 4-Hydroxy-2-oxopentanoate. 2-Hydroxy-2,4-pentadienoate + H2O <=> 4-Hydroxy-2-oxopentanoate (R02601, EC 4.2.1.80). Catalysed by 2-keto-4-pentenoate hydratase: R1T41_01190.
- 2-Hydroxy-5-methyl-cis,cis-muconate <=> 2-Oxo-5-methyl-cis-muconate (R05389, EC 5.3.2.6). Catalysed by 4-oxalocrotonate tautomerase: R1T41_20500.
- 5-Carboxymethyl-2-hydroxymuconate <=> 5-Carboxy-2-oxohept-3-enedioate (R04379, EC 5.3.3.10). Catalysed by 5-carboxymethyl-2-hydroxymuconate isomerase: R1T41_08875.
- 2-Oxo-2,3-dihydrofuran-5-acetate => 3-Oxoadipate. 2-Oxo-2,3-dihydrofuran-5-acetate + H2O <=> 3-Oxoadipate (R02991, EC 3.1.1.24). Catalysed by 3-oxoadipate enol-lactonase: pcaD (R1T41_19905).
- 3,4-Dihydroxybenzoate => 3-Carboxy-cis,cis-muconate. 3,4-Dihydroxybenzoate + Oxygen <=> 3-Carboxy-cis,cis-muconate (R01631, EC 1.13.11.3). Catalysed by protocatechuate 3,4-dioxygenase, alpha subunit: pcaG (R1T41_19890); protocatechuate 3,4-dioxygenase, beta subunit: pcaH (R1T41_19895).
- 3-Carboxy-cis,cis-muconate => 2-Carboxy-2,5-dihydro-5-oxofuran-2-acetate. 2-Carboxy-2,5-dihydro-5-oxofuran-2-acetate <=> 3-Carboxy-cis,cis-muconate (R03307, EC 5.5.1.2). Catalysed by 3-carboxy-cis,cis-muconate cycloisomerase: R1T41_19870.
- 2-Carboxy-2,5-dihydro-5-oxofuran-2-acetate => 2-Oxo-2,3-dihydrofuran-5-acetate. 2-Carboxy-2,5-dihydro-5-oxofuran-2-acetate <=> 2-Oxo-2,3-dihydrofuran-5-acetate + CO2 (R03470, EC 4.1.1.44). Catalysed by 4-carboxymuconolactone decarboxylase: R1T41_12055, pcaC (R1T41_19900).
- 4-Hydroxybenzoate => 3,4-Dihydroxybenzoate. 4-Hydroxybenzoate + Oxygen + NADPH + H+ <=> 3,4-Dihydroxybenzoate + NADP+ + H2O (R01298, EC 1.14.13.2). Catalysed by p-hydroxybenzoate 3-monooxygenase: pobA (R1T41_20025).
- Phenol => 4-Hydroxybenzoate. 4-Hydroxybenzoate <=> Phenol + CO2 (R01238, EC 4.1.1.61). Catalysed by flavin prenyltransferase: R1T41_02145.
- epsilon-Caprolactone => 6-Hydroxyhexanoic acid. epsilon-Caprolactone + H2O <=> 6-Hydroxyhexanoic acid (R03751, EC 3.1.1.17). Catalysed by gluconolactonase: R1T41_13100.
- 1-Hydroxymethylnaphthalene => 1-Naphthaldehyde. 1-Hydroxymethylnaphthalene + NAD+ <=> 1-Naphthaldehyde + NADH + H+ (R06917, EC 1.1.1.1). Catalysed by alcohol dehydrogenase: R1T41_03980; S-(hydroxymethyl)glutathione dehydrogenase / alcohol dehydrogenase: R1T41_05745; alcohol dehydrogenase, propanol-preferring: R1T41_03980, adhP (R1T41_20820).
- (2-Naphthyl)methanol => 2-Naphthaldehyde. (2-Naphthyl)methanol + NAD+ <=> 2-Naphthaldehyde + NADH + H+ (R06927, EC 1.1.1.1). Catalysed by alcohol dehydrogenase: R1T41_03980; S-(hydroxymethyl)glutathione dehydrogenase / alcohol dehydrogenase: R1T41_05745; alcohol dehydrogenase, propanol-preferring: R1T41_03980, adhP.

Modules complete in this genome
- Phthalate degradation, phthalate => protocatechuate (M00623)
